A KEGG organism pathway
Organism: Synechococcus sp. JA-3-3Ab (Prokaryotes > Bacteria > Cyanobacteriota > Synechococcus)
Projected from a reference pathway through KEGG orthologs, so not all of it need apply to this organism.

## Reactions
- 1-Hydroxymethylnaphthalene => 1-Naphthaldehyde. 1-Hydroxymethylnaphthalene + NAD+ <=> 1-Naphthaldehyde + NADH + H+ (R06917, EC 1.1.1.1). Catalysed by acetaldehyde dehydrogenase / alcohol dehydrogenase: adhE (CYA_0473).
- (2-Naphthyl)methanol => 2-Naphthaldehyde. (2-Naphthyl)methanol + NAD+ <=> 2-Naphthaldehyde + NADH + H+ (R06927, EC 1.1.1.1). Catalysed by acetaldehyde dehydrogenase / alcohol dehydrogenase: adhE.

Name of this pathway: Naphthalene degradation - Synechococcus sp. JA-3-3Ab
KEGG pathway cya00626
Class: Metabolism > Xenobiotics biodegradation and metabolism
